SRR9206082.asm1 (Gibbons-Lab/2021_microbiome_course_data): Alternate Carbon, Levulinate Metabolism
Organism: an organism or community that the file does not name
7 reactions and 2 genes.
The model file names no subsystems; reactions are grouped by the subsystem or pathway that their identifiers have in BiGG, VMH, KEGG or MetaCyc, so a group may be only a fragment of its pathway.

1. Levulinate CoA ligase (LEVUACOAL)
   4 Oxopentanoate + ATP + CoA => 4 Oxopentanoyl CoA + AMP + Diphosphate  (cytosol)
   Genes: k141_910_23

2. 4 Oxopentanoyl CoA 4 dehydrogenase (NAD) (4OXPTCOADHx)
   4 Oxopentanoyl CoA + H+ + NADH => 4 Hydroxypentanoyl CoA + NAD+  (cytosol)
   Genes: k141_514_77

3. 4 Hydroxypentanoyl CoA kinase (4HPTNCOAK)
   4 Hydroxypentanoyl CoA + ATP => 4 Phosphooxypentanoyl CoA + ADP + H+  (cytosol)

4. 4 (Phosphooxy pentanoyl CoA mutase (4POPCOAM)
   4 Phosphooxypentanoyl CoA => 3 Pentenoyl CoA + Phosphate  (cytosol)

5. 4 (Phosphooxy pentanoyl CoA mutase (4POPCOAM2)
   3 Pentenoyl CoA <=> 2 Pentenoyl CoA  (cytosol)

6. 4 (Phosphooxy pentanoyl CoA mutase (4POPCOAM3)
   2 Pentenoyl CoA + H2O => 3-Hydroxypentoyl-CoA  (cytosol)

7. 4 Oxopentanoyl CoA 4 dehydrogenase (NADP) (4OXPTCOADHy)
   4 Oxopentanoyl CoA + H+ + NADPH => 4 Hydroxypentanoyl CoA + NADP+  (cytosol)
   Genes: k141_514_77

Genes: k141_514_77, k141_910_23